Nucleotides in Streptomyces coelicolor A3(2)
Subsystem of scoGEM_before_transporter_addition (Sco-GEM), a genome-scale metabolic model of Streptomyces coelicolor A3(2). It holds 5 reactions and 3 genes.
The model file names no subsystems; reactions are grouped by the subsystem or pathway that their identifiers have in BiGG, VMH, KEGG or MetaCyc, so a group may be only a fragment of its pathway.

- H2O + UMP <=> Phosphate + Uridine in the extracellular. 5'-nucleotidase (UMP) (EC 3.1.3.5), encoded by SCO4152.
- CMP + H2O => Cytidine + Phosphate in the extracellular. 5'-nucleotidase (CMP) (EC 3.1.3.5), encoded by SCO4152.
- AMP + H2O => Adenosine + Phosphate in the extracellular. 5'-nucleotidase (AMP) (EC 3.1.3.5), encoded by SCO4152.
- GMP + H2O <=> Guanosine + Phosphate in the extracellular. 5'-nucleotidase (GMP) (EC 3.1.3.5), encoded by SCO4152.
- Adenosine 5'-phosphosulfate + Diphosphate => ATP + H+ + Sulfate in the cytoplasm. ATP:sulfate adenylyltransferase (EC 2.7.7.4), encoded by SCO6097 and SCO6098.

Genes: SCO4152, SCO6097, SCO6098